One subsystem of AGORA2 Enterococcus faecalis CH136, a genome-scale metabolic model of Enterococcus faecalis CH136, version 2.01: 5 reactions and 6 genes.

1. 3-Hydroxy-L-Tyrosine Carboxy-Lyase, EC 4.1.1.28
   L-dopa + H+ -> CO2 + Dopamine  (cytosol)
   Genes: 1158661.3.617.peg

2. prephenate dehydrogenase, EC 1.3.1.12
   NAD+ + Prephenate -> 3-(4-hydroxyphenyl)pyruvate + CO2 + NADH  (cytosol)
   Genes: 1158661.3.1445_15.peg

3. Tyrosine Transaminase, EC 2.6.1.1, 2.6.1.5, 2.6.1.57, 2.6.1.9
   2-Oxoglutarate + L-tyrosine <-> 3-(4-hydroxyphenyl)pyruvate + L-glutamate  (cytosol)
   Genes: 1158661.3.160_21.peg or 1158661.3.2039_21.peg or 1158661.3.860_21.peg

4. PrephenateNADP+ oxidoreductase(decarboxylating), EC 1.3.1.13
   NADP+ + Prephenate -> 3-(4-hydroxyphenyl)pyruvate + CO2 + NADPH  (cytosol)
   Genes: UME_RS11660

5. L-Tyrosine Carboxy-Lyase, EC 4.1.1.25, 4.1.1.28
   H+ + L-tyrosine -> CO2 + Tyramine  (cytosol)
   Genes: 1158661.3.617.peg

Genes: 1158661.3.617.peg, 1158661.3.1445_15.peg, UME_RS11660, 1158661.3.160_21.peg, 1158661.3.2039_21.peg, 1158661.3.860_21.peg

Subsystem: Tyrosine metabolism